Alanine and aspartate metabolism in Staphylococcus aureus subsp aureus M899
Subsystem of AGORA2 Staphylococcus aureus subsp aureus M899, a genome-scale metabolic model of Staphylococcus aureus subsp aureus M899, version 2.01. It holds 8 reactions and 8 genes.

- L-alanine + H2O + NAD+ → H+ + NADH + Ammonium + Pyruvate in the cytosol. L-alanine dehydrogenase (EC 1.4.1.1), encoded by 585159.3.1498.peg or 585159.3.1776.peg.
- L-alanine ⇌ D-alanine in the cytosol. Alanine Racemase (EC 5.1.1.1), encoded by 585159.3.2168.peg.
- 2 D-alanine + ATP → ADP + D-Alanyl-D-alanine + H+ + phosphate in the cytosol. D-alanine--D-alanine ligase (EC 6.3.2.4), no gene assigned.
- N(omega)-(L-Arginino)succinate ⇌ L-arginine + Fumarate in the cytosol. Argininosuccinate Lyase (EC 4.3.2.1), encoded by 585159.3.1009_26.peg or 585159.3.1979_25.peg.
- L-aspartate + ATP + L-citrulline → AMP + N(omega)-(L-Arginino)succinate + H+ + Diphosphate in the cytosol. Argininosuccinate Synthase (EC 6.3.4.5), encoded by 585159.3.1010_23.peg.
- L-aspartate + ATP + L-glutamine + H2O → AMP + L-asparagine + L-glutamate + H+ + Diphosphate in the cytosol. Asparagine Synthase (Glutamine-Hydrolysing) (EC 6.3.5.4), no gene assigned.
- L-asparagine + H2O → L-aspartate + Ammonium in the cytosol. L-Asparagine Amidohydrolase / Cyanoamino Acid Metabolism / Nitrogen Metabolism Ec:3.5.1.1 Ec:3.5.1.38, encoded by 585159.3.1536_15.peg.
- 2-Oxoglutarate + L-aspartate ⇌ L-glutamate + Oxaloacetate in the cytosol. Aspartate Transaminase (EC 2.6.1.1), encoded by 585159.3.2008.peg.

Genes: 585159.3.1498.peg, 585159.3.1776.peg, 585159.3.2168.peg, 585159.3.1009_26.peg, 585159.3.1979_25.peg, 585159.3.1010_23.peg, 585159.3.2008.peg, 585159.3.1536_15.peg